One subsystem of modelKMX_PH20 (edkerk/pcSecYeastSpecies), a genome-scale metabolic model of an organism or community that the file does not name: 21473 reactions and 269 genes (part 7 of 102).
The model file names no subsystems; reactions are grouped by the subsystem or pathway that their identifiers have in BiGG, VMH, KEGG or MetaCyc, so a group may be only a fragment of its pathway.

- H2O[endoplasmic reticulum] + KLMA_10689_GPI_G6_M9_misf_G1 [endoplasmic reticulum] -> D-mannose [endoplasmic reticulum] + KLMA_10689_GPI_G6_M9_misf_G2 [endoplasmic reticulum]. KLMA_10689_GPI_G6_M9_ER demanosylation_s_ERAD3A_sec_Mns1p_complex, no gene assigned.
- H2O[endoplasmic reticulum] + KLMA_10689_GPI_G6_M9_misf_G2 [endoplasmic reticulum] -> D-mannose [endoplasmic reticulum] + KLMA_10689_GPI_G6_M9_misf_G3 [endoplasmic reticulum]. KLMA_10689_GPI_G6_M9_ERNG_FL_NG_Htm1p_Pdi1P complex ER demanosylation, no gene assigned.
- H2O[endoplasmic reticulum] + KLMA_10689_GPI_G6_M9_misf_G3 [endoplasmic reticulum] -> 6-O-2-O-alpha-D-mannosyl-(1-2)-{alpha-D-mannosyl-2-O-((2-aminoethyl)phosphoryl)-(1-2)-alpha-D-mannosyl-(1-6)-2-O-((2-aminoethyl)phosphoryl)-alpha-D-mannosyl-(1-4)-alpha-D-glucosaminyl}-O-inositol-P-ceramide C (C26) [endoplasmic reticulum] + KLMA_10689_GPI_G6_M9_misf_G4 [endoplasmic reticulum]. KLMA 10689 GPI G6 M9 GPImisfoldII, no gene assigned.
- 6-O-2-O-alpha-D-mannosyl-(1-2)-{alpha-D-mannosyl-2-O-((2-aminoethyl)phosphoryl)-(1-2)-alpha-D-mannosyl-(1-6)-2-O-((2-aminoethyl)phosphoryl)-alpha-D-mannosyl-(1-4)-alpha-D-glucosaminyl}-O-inositol-P-ceramide C (C26) [endoplasmic reticulum] + KLMA_30107 [endoplasmic reticulum] -> H2O[endoplasmic reticulum] + KLMA_30107_GPI_G6 [endoplasmic reticulum]. KLMA_30107_GPI_GPI transfer using sugar and lipid dispatched from misfolded GPI protein_GPIR_complex, no gene assigned.
- 3 dolichyl D-mannosyl phosphate [endoplasmic reticulum] + KLMA_30107_GPI_G6 [endoplasmic reticulum] -> 3 dolichyl phosphate[endoplasmic reticulum] + KLMA_30107_GPI_G6_OG_M1 [endoplasmic reticulum]. KLMA_30107_GPI_G6_OG_EROG_Pmt2p_Pmt5p_Pmt1p_Pmt6p_Pmt4p_Pmt3p_complex ER O-glycosylation, no gene assigned.
- 2 Glucose(3)Mannose(9)GlucoseNAc(2)-PP-dolichol [endoplasmic reticulum] + KLMA_30107_GPI_G6_OG_M1 [endoplasmic reticulum] -> 2 dolichyl phosphate[endoplasmic reticulum] + KLMA_30107_GPI_G6_OG_M1_G3M9 [endoplasmic reticulum]. KLMA_30107_GPI_G6_OG_M1_ERNG_NG_OSTC_complex ER N-glycosylation, no gene assigned.
- 2 H2O[endoplasmic reticulum] + KLMA_30107_GPI_G6_OG_M1_G3M9 [endoplasmic reticulum] -> 2 D-glucose[endoplasmic reticulum] + KLMA_30107_GPI_G6_OG_M1_G2M9 [endoplasmic reticulum]. KLMA_30107_GPI_G6_OG_M1_ERNG_FLI_NG_Cwh41p_complex ER Glycan trimming I, no gene assigned.
- 2 H2O[endoplasmic reticulum] + KLMA_30107_GPI_G6_OG_M1_G2M9 [endoplasmic reticulum] -> 2 D-glucose[endoplasmic reticulum] + KLMA_30107_GPI_G6_OG_M1_G1M9 [endoplasmic reticulum]. KLMA_30107_GPI_G6_OG_M1_ERNG_FLII_NG_Rot2p_complex ER Glycan trimming II, no gene assigned.
- 2 H2O[endoplasmic reticulum] + KLMA_30107_GPI_G6_OG_M1_G1M9 [endoplasmic reticulum] -> 2 D-glucose[endoplasmic reticulum] + KLMA_30107_GPI_G6_OG_M1_M9 [endoplasmic reticulum]. KLMA_30107_GPI_G6_OG_M1_ERNG_FLIII_NG_Rot2p_complex ER Glycan trimming III, no gene assigned.
- 2 H2O[endoplasmic reticulum] + KLMA_30107_GPI_G6_OG_M1_M9 [endoplasmic reticulum] -> 2 D-mannose [endoplasmic reticulum] + KLMA_30107_GPI_G6_OG_M1_M8 [endoplasmic reticulum]. KLMA_30107_GPI_G6_OG_M1_ERNG_FLIV_NG_Mns1p_complex ER demanosylation I, no gene assigned.
- H2O[endoplasmic reticulum] + GTP [endoplasmic reticulum] + KLMA_30107_GPI_G6_OG_M1_M8 [endoplasmic reticulum] -> H+[endoplasmic reticulum] + GDP [endoplasmic reticulum] + phosphate [endoplasmic reticulum] + KLMA_30107_GPI_G6_OG_M1_M8_GPI_G1_COP [endoplasmic reticulum]. KLMA_30107_GPI_G6_OG_M1_M8_COPII_GPI_ERGL1C_sec_Sec12p_Sar1p_Sec23p_Sec24p_Emp24p_Erp1p_Erp2p_Erv25p_Bos1p_Bet1p_complex Pre budding complex forming for GPI-anchored proteins, no gene assigned.
- KLMA_30107_GPI_G6_OG_M1_M8_GPI_G1_COP [endoplasmic reticulum] -> KLMA 30107 GPI G6 OG M1 M8 GPI G2 COP [cytoplasm]. KLMA_30107_GPI_G6_OG_M1_M8_COPII_GPI_ERGLB_Sec13p_Sec31p_Sec16p_Sed4p_Sec5p_Sec17p COPII formation, no gene assigned.
- H2O [cytoplasm] + GTP [cytoplasm] + KLMA 30107 GPI G6 OG M1 M8 GPI G2 COP [cytoplasm] -> H+ [cytoplasm] + phosphate [cytoplasm] + GDP [cytoplasm] + KLMA 30107 GPI G6 OG M1 M8[Golgi] [Golgi]. KLMA_30107_GPI_G6_OG_M1_M8_COPII_GPI_ERGLB_Ypt1p_Uso1p_bug1p_Bet3p_Bet5p_Trs20p_Trs23p_Trs31p_Trs33p COPII fusion, no gene assigned.
- 13 H2O[endoplasmic reticulum] + 13 ATP [endoplasmic reticulum] + KLMA_30107_GPI_G6_OG_M1_M9 [endoplasmic reticulum] -> 13 H+[endoplasmic reticulum] + 13 phosphate [endoplasmic reticulum] + 13 ADP [endoplasmic reticulum] + KLMA_30107_GPI_G6_OG_M1_M9_misf [endoplasmic reticulum]. KLMA 30107 GPI G6 OG M1 M9 ERAD misfold sec Kar2p complex, no gene assigned.
- 70 H2O[endoplasmic reticulum] + 70 ATP [endoplasmic reticulum] + KLMA_10689_GPI_G6_M9_misf2 [endoplasmic reticulum] -> 70 H+[endoplasmic reticulum] + 70 phosphate [endoplasmic reticulum] + 70 ADP [endoplasmic reticulum] + KLMA_10689_GPI_G6_M9_misfolding_acc [endoplasmic reticulum]. KLMA 10689 GPI G6 M9 cycle accumulation sec acc kar2p complex, no gene assigned.
- 11 H2O[endoplasmic reticulum] + 11 ATP [endoplasmic reticulum] + KLMA_10707_OG_M1 [endoplasmic reticulum] -> 11 H+[endoplasmic reticulum] + 11 phosphate [endoplasmic reticulum] + 11 ADP [endoplasmic reticulum] + KLMA_10707_OG_M1_misf [endoplasmic reticulum]. KLMA 10707 OG M1 ERAD misfold sec Kar2p complex, no gene assigned.
- 110 H2O[endoplasmic reticulum] + 110 ATP [endoplasmic reticulum] + KLMA_10707_OG_M1_misf2 [endoplasmic reticulum] -> 110 H+[endoplasmic reticulum] + 110 phosphate [endoplasmic reticulum] + 110 ADP [endoplasmic reticulum] + KLMA_10707_OG_M1_misfolding_acc [endoplasmic reticulum]. KLMA 10707 OG M1 cycle accumulation sec acc kar2p complex, no gene assigned.
- H2O[endoplasmic reticulum] + GTP [endoplasmic reticulum] + KLMA_10707_OG_M1 [endoplasmic reticulum] -> H+[endoplasmic reticulum] + GDP [endoplasmic reticulum] + phosphate [endoplasmic reticulum] + KLMA_10707_OG_M1_COP_coated [endoplasmic reticulum]. KLMA_10707_OG_M1_COPII_TransM_ERGL1B_sec_Sec12p_Sar1p_Sec23p_Sec24p_Bet1p_Bos1p_complex Pre budding complex forming for soluble proteins, no gene assigned.
- KLMA_10707_OG_M1_COP_coated [endoplasmic reticulum] -> KLMA 10707 OG M1 COP coated [cytoplasm]. KLMA_10707_OG_M1_COPII_common_ERGLA_Sec12p_Sar1p_Sec23p_Sec24p_Erv29p COPII formation, no gene assigned.
- H2O [cytoplasm] + GTP [cytoplasm] + KLMA 10707 OG M1 COP coated [cytoplasm] -> H+ [cytoplasm] + phosphate [cytoplasm] + GDP [cytoplasm] + KLMA 10707 OG M1[Golgi] [Golgi]. KLMA_10707_OG_M1_COPII_common_ERGLA_Ypt1p_Uso1p_bug1p_Bet3p_Bet5p_Trs20p_Trs23p_Trs31p_Trs33p COPII fusion, no gene assigned.
- 5 H2O[endoplasmic reticulum] + KLMA_10710_M9_misf_G1 [endoplasmic reticulum] -> 5 D-mannose [endoplasmic reticulum] + KLMA_10710_M9_misf_G2 [endoplasmic reticulum]. KLMA_10710_M9_ER demanosylation_s_ERAD3A_sec_Mns1p_complex, no gene assigned.
- 5 H2O[endoplasmic reticulum] + KLMA_10710_M9_misf_G2 [endoplasmic reticulum] -> 5 D-mannose [endoplasmic reticulum] + KLMA_10710_M9_misf_G3 [endoplasmic reticulum]. KLMA_10710_M9_ERNG_FL_NG_Htm1p_Pdi1P complex ER demanosylation, no gene assigned.
- 300 H2O[endoplasmic reticulum] + 300 ATP [endoplasmic reticulum] + KLMA_10710_M9_misf2 [endoplasmic reticulum] -> 300 H+[endoplasmic reticulum] + 300 phosphate [endoplasmic reticulum] + 300 ADP [endoplasmic reticulum] + KLMA_10710_M9_misfolding_acc [endoplasmic reticulum]. KLMA 10710 M9 cycle accumulation sec acc kar2p complex, no gene assigned.
- 4 H2O[endoplasmic reticulum] + 4 ATP [endoplasmic reticulum] + KLMA_10717 [endoplasmic reticulum] -> 4 H+[endoplasmic reticulum] + 4 phosphate [endoplasmic reticulum] + 4 ADP [endoplasmic reticulum] + KLMA_10717_misf [endoplasmic reticulum]. KLMA 10717 ERAD misfold sec Kar2p complex, no gene assigned.
- 40 H2O[endoplasmic reticulum] + 40 ATP [endoplasmic reticulum] + KLMA_10717_misf2 [endoplasmic reticulum] -> 40 H+[endoplasmic reticulum] + 40 phosphate [endoplasmic reticulum] + 40 ADP [endoplasmic reticulum] + KLMA_10717_misfolding_acc [endoplasmic reticulum]. KLMA 10717 cycle accumulation sec acc kar2p complex, no gene assigned.
- H2O[endoplasmic reticulum] + GTP [endoplasmic reticulum] + KLMA_10717 [endoplasmic reticulum] -> H+[endoplasmic reticulum] + GDP [endoplasmic reticulum] + phosphate [endoplasmic reticulum] + KLMA_10717_COP_coated [endoplasmic reticulum]. KLMA_10717_COPII_TransM_ERGL1B_sec_Sec12p_Sar1p_Sec23p_Sec24p_Bet1p_Bos1p_complex Pre budding complex forming for soluble proteins, no gene assigned.
- KLMA_10717_COP_coated [endoplasmic reticulum] -> KLMA 10717 COP coated [cytoplasm]. KLMA_10717_COPII_common_ERGLA_Sec12p_Sar1p_Sec23p_Sec24p_Erv29p COPII formation, no gene assigned.
- H2O [cytoplasm] + GTP [cytoplasm] + KLMA 10717 COP coated [cytoplasm] -> H+ [cytoplasm] + phosphate [cytoplasm] + GDP [cytoplasm] + KLMA_10717[Golgi] [Golgi]. KLMA_10717_COPII_common_ERGLA_Ypt1p_Uso1p_bug1p_Bet3p_Bet5p_Trs20p_Trs23p_Trs31p_Trs33p COPII fusion, no gene assigned.
- 11 H2O[endoplasmic reticulum] + 11 ATP [endoplasmic reticulum] + KLMA_10739 [endoplasmic reticulum] -> 11 H+[endoplasmic reticulum] + 11 phosphate [endoplasmic reticulum] + 11 ADP [endoplasmic reticulum] + KLMA_10739_misf [endoplasmic reticulum]. KLMA 10739 ERAD misfold sec Kar2p complex, no gene assigned.
- 110 H2O[endoplasmic reticulum] + 110 ATP [endoplasmic reticulum] + KLMA_10739_misf2 [endoplasmic reticulum] -> 110 H+[endoplasmic reticulum] + 110 phosphate [endoplasmic reticulum] + 110 ADP [endoplasmic reticulum] + KLMA_10739_misfolding_acc [endoplasmic reticulum]. KLMA 10739 cycle accumulation sec acc kar2p complex, no gene assigned.
- H2O[endoplasmic reticulum] + GTP [endoplasmic reticulum] + KLMA_10739 [endoplasmic reticulum] -> H+[endoplasmic reticulum] + GDP [endoplasmic reticulum] + phosphate [endoplasmic reticulum] + KLMA_10739_COP_coated [endoplasmic reticulum]. KLMA_10739_COPII_TransM_ERGL1B_sec_Sec12p_Sar1p_Sec23p_Sec24p_Bet1p_Bos1p_complex Pre budding complex forming for soluble proteins, no gene assigned.
- KLMA_10739_COP_coated [endoplasmic reticulum] -> KLMA 10739 COP coated [cytoplasm]. KLMA_10739_COPII_common_ERGLA_Sec12p_Sar1p_Sec23p_Sec24p_Erv29p COPII formation, no gene assigned.
- H2O [cytoplasm] + GTP [cytoplasm] + KLMA 10739 COP coated [cytoplasm] -> H+ [cytoplasm] + phosphate [cytoplasm] + GDP [cytoplasm] + KLMA_10739[Golgi] [Golgi]. KLMA_10739_COPII_common_ERGLA_Ypt1p_Uso1p_bug1p_Bet3p_Bet5p_Trs20p_Trs23p_Trs31p_Trs33p COPII fusion, no gene assigned.
- 2 H2O[endoplasmic reticulum] + KLMA_10762_M9_misf_G1 [endoplasmic reticulum] -> 2 D-mannose [endoplasmic reticulum] + KLMA_10762_M9_misf_G2 [endoplasmic reticulum]. KLMA_10762_M9_ER demanosylation_s_ERAD3A_sec_Mns1p_complex, no gene assigned.
- 2 H2O[endoplasmic reticulum] + KLMA_10762_M9_misf_G2 [endoplasmic reticulum] -> 2 D-mannose [endoplasmic reticulum] + KLMA_10762_M9_misf_G3 [endoplasmic reticulum]. KLMA_10762_M9_ERNG_FL_NG_Htm1p_Pdi1P complex ER demanosylation, no gene assigned.
- 70 H2O[endoplasmic reticulum] + 70 ATP [endoplasmic reticulum] + KLMA_10762_M9_misf2 [endoplasmic reticulum] -> 70 H+[endoplasmic reticulum] + 70 phosphate [endoplasmic reticulum] + 70 ADP [endoplasmic reticulum] + KLMA_10762_M9_misfolding_acc [endoplasmic reticulum]. KLMA 10762 M9 cycle accumulation sec acc kar2p complex, no gene assigned.
- 8 H2O[endoplasmic reticulum] + 8 ATP [endoplasmic reticulum] + KLMA_10782_OG_M1 [endoplasmic reticulum] -> 8 H+[endoplasmic reticulum] + 8 phosphate [endoplasmic reticulum] + 8 ADP [endoplasmic reticulum] + KLMA_10782_OG_M1_misf [endoplasmic reticulum]. KLMA 10782 OG M1 ERAD misfold sec Kar2p complex, no gene assigned.
- 80 H2O[endoplasmic reticulum] + 80 ATP [endoplasmic reticulum] + KLMA_10782_OG_M1_misf2 [endoplasmic reticulum] -> 80 H+[endoplasmic reticulum] + 80 phosphate [endoplasmic reticulum] + 80 ADP [endoplasmic reticulum] + KLMA_10782_OG_M1_misfolding_acc [endoplasmic reticulum]. KLMA 10782 OG M1 cycle accumulation sec acc kar2p complex, no gene assigned.
- H2O[endoplasmic reticulum] + GTP [endoplasmic reticulum] + KLMA_10782_OG_M1 [endoplasmic reticulum] -> H+[endoplasmic reticulum] + GDP [endoplasmic reticulum] + phosphate [endoplasmic reticulum] + KLMA_10782_OG_M1_COP_coated [endoplasmic reticulum]. KLMA_10782_OG_M1_COPII_TransM_ERGL1B_sec_Sec12p_Sar1p_Sec23p_Sec24p_Bet1p_Bos1p_complex Pre budding complex forming for soluble proteins, no gene assigned.
- KLMA_10782_OG_M1_COP_coated [endoplasmic reticulum] -> KLMA 10782 OG M1 COP coated [cytoplasm]. KLMA_10782_OG_M1_COPII_common_ERGLA_Sec12p_Sar1p_Sec23p_Sec24p_Erv29p COPII formation, no gene assigned.
- H2O [cytoplasm] + GTP [cytoplasm] + KLMA 10782 OG M1 COP coated [cytoplasm] -> H+ [cytoplasm] + phosphate [cytoplasm] + GDP [cytoplasm] + KLMA 10782 OG M1[Golgi] [Golgi]. KLMA_10782_OG_M1_COPII_common_ERGLA_Ypt1p_Uso1p_bug1p_Bet3p_Bet5p_Trs20p_Trs23p_Trs31p_Trs33p COPII fusion, no gene assigned.
- 11.725 H2O[endoplasmic reticulum] + 11.725 ATP [endoplasmic reticulum] + KLMA_10787 [endoplasmic reticulum] -> 11.725 H+[endoplasmic reticulum] + 11.725 phosphate [endoplasmic reticulum] + 11.725 ADP [endoplasmic reticulum] + KLMA_10787_Kar2ATPcplx [endoplasmic reticulum]. KLMA_10787_DSB_PDI_BIP_NEFS_complex Formation of folding complex with Kar2ATP and disulfide bond formation, no gene assigned.
- 11 H2O[endoplasmic reticulum] + 11 ATP [endoplasmic reticulum] + KLMA_10788 [endoplasmic reticulum] -> 11 H+[endoplasmic reticulum] + 11 phosphate [endoplasmic reticulum] + 11 ADP [endoplasmic reticulum] + KLMA_10788_misf [endoplasmic reticulum]. KLMA 10788 ERAD misfold sec Kar2p complex, no gene assigned.
- 110 H2O[endoplasmic reticulum] + 110 ATP [endoplasmic reticulum] + KLMA_10788_misf2 [endoplasmic reticulum] -> 110 H+[endoplasmic reticulum] + 110 phosphate [endoplasmic reticulum] + 110 ADP [endoplasmic reticulum] + KLMA_10788_misfolding_acc [endoplasmic reticulum]. KLMA 10788 cycle accumulation sec acc kar2p complex, no gene assigned.
- H2O[endoplasmic reticulum] + GTP [endoplasmic reticulum] + KLMA_10788 [endoplasmic reticulum] -> H+[endoplasmic reticulum] + GDP [endoplasmic reticulum] + phosphate [endoplasmic reticulum] + KLMA_10788_COP_coated [endoplasmic reticulum]. KLMA_10788_COPII_TransM_ERGL1B_sec_Sec12p_Sar1p_Sec23p_Sec24p_Bet1p_Bos1p_complex Pre budding complex forming for soluble proteins, no gene assigned.
- KLMA_10788_COP_coated [endoplasmic reticulum] -> KLMA 10788 COP coated [cytoplasm]. KLMA_10788_COPII_common_ERGLA_Sec12p_Sar1p_Sec23p_Sec24p_Erv29p COPII formation, no gene assigned.
- H2O [cytoplasm] + GTP [cytoplasm] + KLMA 10788 COP coated [cytoplasm] -> H+ [cytoplasm] + phosphate [cytoplasm] + GDP [cytoplasm] + KLMA_10788[Golgi] [Golgi]. KLMA_10788_COPII_common_ERGLA_Ypt1p_Uso1p_bug1p_Bet3p_Bet5p_Trs20p_Trs23p_Trs31p_Trs33p COPII fusion, no gene assigned.
- 15 H2O[endoplasmic reticulum] + 15 ATP [endoplasmic reticulum] + KLMA_10789 [endoplasmic reticulum] -> 15 H+[endoplasmic reticulum] + 15 phosphate [endoplasmic reticulum] + 15 ADP [endoplasmic reticulum] + KLMA_10789_misf [endoplasmic reticulum]. KLMA 10789 ERAD misfold sec Kar2p complex, no gene assigned.
- 150 H2O[endoplasmic reticulum] + 150 ATP [endoplasmic reticulum] + KLMA_10789_misf2 [endoplasmic reticulum] -> 150 H+[endoplasmic reticulum] + 150 phosphate [endoplasmic reticulum] + 150 ADP [endoplasmic reticulum] + KLMA_10789_misfolding_acc [endoplasmic reticulum]. KLMA 10789 cycle accumulation sec acc kar2p complex, no gene assigned.
- H2O[endoplasmic reticulum] + GTP [endoplasmic reticulum] + KLMA_10789 [endoplasmic reticulum] -> H+[endoplasmic reticulum] + GDP [endoplasmic reticulum] + phosphate [endoplasmic reticulum] + KLMA_10789_COP_coated [endoplasmic reticulum]. KLMA_10789_COPII_TransM_ERGL1B_sec_Sec12p_Sar1p_Sec23p_Sec24p_Bet1p_Bos1p_complex Pre budding complex forming for soluble proteins, no gene assigned.
- KLMA_10789_COP_coated [endoplasmic reticulum] -> KLMA 10789 COP coated [cytoplasm]. KLMA_10789_COPII_common_ERGLA_Sec12p_Sar1p_Sec23p_Sec24p_Erv29p COPII formation, no gene assigned.
- H2O [cytoplasm] + GTP [cytoplasm] + KLMA 10789 COP coated [cytoplasm] -> H+ [cytoplasm] + phosphate [cytoplasm] + GDP [cytoplasm] + KLMA_10789[Golgi] [Golgi]. KLMA_10789_COPII_common_ERGLA_Ypt1p_Uso1p_bug1p_Bet3p_Bet5p_Trs20p_Trs23p_Trs31p_Trs33p COPII fusion, no gene assigned.
- 3 H2O[endoplasmic reticulum] + KLMA_10811_M9_misf_G1 [endoplasmic reticulum] -> 3 D-mannose [endoplasmic reticulum] + KLMA_10811_M9_misf_G2 [endoplasmic reticulum]. KLMA_10811_M9_ER demanosylation_s_ERAD3A_sec_Mns1p_complex, no gene assigned.
- 3 H2O[endoplasmic reticulum] + KLMA_10811_M9_misf_G2 [endoplasmic reticulum] -> 3 D-mannose [endoplasmic reticulum] + KLMA_10811_M9_misf_G3 [endoplasmic reticulum]. KLMA_10811_M9_ERNG_FL_NG_Htm1p_Pdi1P complex ER demanosylation, no gene assigned.
- 50 H2O[endoplasmic reticulum] + 50 ATP [endoplasmic reticulum] + KLMA_10811_M9_misf2 [endoplasmic reticulum] -> 50 H+[endoplasmic reticulum] + 50 phosphate [endoplasmic reticulum] + 50 ADP [endoplasmic reticulum] + KLMA_10811_M9_misfolding_acc [endoplasmic reticulum]. KLMA 10811 M9 cycle accumulation sec acc kar2p complex, no gene assigned.
- 5 H2O[endoplasmic reticulum] + KLMA_10831_M9_misf_G1 [endoplasmic reticulum] -> 5 D-mannose [endoplasmic reticulum] + KLMA_10831_M9_misf_G2 [endoplasmic reticulum]. KLMA_10831_M9_ER demanosylation_s_ERAD3A_sec_Mns1p_complex, no gene assigned.
- 5 H2O[endoplasmic reticulum] + KLMA_10831_M9_misf_G2 [endoplasmic reticulum] -> 5 D-mannose [endoplasmic reticulum] + KLMA_10831_M9_misf_G3 [endoplasmic reticulum]. KLMA_10831_M9_ERNG_FL_NG_Htm1p_Pdi1P complex ER demanosylation, no gene assigned.
- 140 H2O[endoplasmic reticulum] + 140 ATP [endoplasmic reticulum] + KLMA_10831_M9_misf2 [endoplasmic reticulum] -> 140 H+[endoplasmic reticulum] + 140 phosphate [endoplasmic reticulum] + 140 ADP [endoplasmic reticulum] + KLMA_10831_M9_misfolding_acc [endoplasmic reticulum]. KLMA 10831 M9 cycle accumulation sec acc kar2p complex, no gene assigned.
- 12.05 H2O[endoplasmic reticulum] + 12.05 ATP [endoplasmic reticulum] + KLMA_10834 [endoplasmic reticulum] -> 12.05 H+[endoplasmic reticulum] + 12.05 phosphate [endoplasmic reticulum] + 12.05 ADP [endoplasmic reticulum] + KLMA_10834_Kar2ATPcplx [endoplasmic reticulum]. KLMA_10834_DSB_PDI_BIP_NEFS_complex Formation of folding complex with Kar2ATP and disulfide bond formation, no gene assigned.
- 13 H2O[endoplasmic reticulum] + 13 ATP [endoplasmic reticulum] + KLMA_10836 [endoplasmic reticulum] -> 13 H+[endoplasmic reticulum] + 13 phosphate [endoplasmic reticulum] + 13 ADP [endoplasmic reticulum] + KLMA_10836_misf [endoplasmic reticulum]. KLMA 10836 ERAD misfold sec Kar2p complex, no gene assigned.
- 130 H2O[endoplasmic reticulum] + 130 ATP [endoplasmic reticulum] + KLMA_10836_misf2 [endoplasmic reticulum] -> 130 H+[endoplasmic reticulum] + 130 phosphate [endoplasmic reticulum] + 130 ADP [endoplasmic reticulum] + KLMA_10836_misfolding_acc [endoplasmic reticulum]. KLMA 10836 cycle accumulation sec acc kar2p complex, no gene assigned.
- H2O[endoplasmic reticulum] + GTP [endoplasmic reticulum] + KLMA_10836 [endoplasmic reticulum] -> H+[endoplasmic reticulum] + GDP [endoplasmic reticulum] + phosphate [endoplasmic reticulum] + KLMA_10836_COP_coated [endoplasmic reticulum]. KLMA_10836_COPII_TransM_ERGL1B_sec_Sec12p_Sar1p_Sec23p_Sec24p_Bet1p_Bos1p_complex Pre budding complex forming for soluble proteins, no gene assigned.
- KLMA_10836_COP_coated [endoplasmic reticulum] -> KLMA 10836 COP coated [cytoplasm]. KLMA_10836_COPII_common_ERGLA_Sec12p_Sar1p_Sec23p_Sec24p_Erv29p COPII formation, no gene assigned.
- H2O [cytoplasm] + GTP [cytoplasm] + KLMA 10836 COP coated [cytoplasm] -> H+ [cytoplasm] + phosphate [cytoplasm] + GDP [cytoplasm] + KLMA_10836[Golgi] [Golgi]. KLMA_10836_COPII_common_ERGLA_Ypt1p_Uso1p_bug1p_Bet3p_Bet5p_Trs20p_Trs23p_Trs31p_Trs33p COPII fusion, no gene assigned.
- 20 H2O[endoplasmic reticulum] + 20 ATP [endoplasmic reticulum] + KLMA_20004 [endoplasmic reticulum] -> 20 H+[endoplasmic reticulum] + 20 phosphate [endoplasmic reticulum] + 20 ADP [endoplasmic reticulum] + KLMA_20004_misf [endoplasmic reticulum]. KLMA 20004 ERAD misfold sec Kar2p complex, no gene assigned.
- 200 H2O[endoplasmic reticulum] + 200 ATP [endoplasmic reticulum] + KLMA_20004_misf2 [endoplasmic reticulum] -> 200 H+[endoplasmic reticulum] + 200 phosphate [endoplasmic reticulum] + 200 ADP [endoplasmic reticulum] + KLMA_20004_misfolding_acc [endoplasmic reticulum]. KLMA 20004 cycle accumulation sec acc kar2p complex, no gene assigned.
- H2O[endoplasmic reticulum] + GTP [endoplasmic reticulum] + KLMA_20004 [endoplasmic reticulum] -> H+[endoplasmic reticulum] + GDP [endoplasmic reticulum] + phosphate [endoplasmic reticulum] + KLMA_20004_COP_coated [endoplasmic reticulum]. KLMA_20004_COPII_TransM_ERGL1B_sec_Sec12p_Sar1p_Sec23p_Sec24p_Bet1p_Bos1p_complex Pre budding complex forming for soluble proteins, no gene assigned.
- KLMA_20004_COP_coated [endoplasmic reticulum] -> KLMA 20004 COP coated [cytoplasm]. KLMA_20004_COPII_common_ERGLA_Sec12p_Sar1p_Sec23p_Sec24p_Erv29p COPII formation, no gene assigned.
- H2O [cytoplasm] + GTP [cytoplasm] + KLMA 20004 COP coated [cytoplasm] -> H+ [cytoplasm] + phosphate [cytoplasm] + GDP [cytoplasm] + KLMA_20004[Golgi] [Golgi]. KLMA_20004_COPII_common_ERGLA_Ypt1p_Uso1p_bug1p_Bet3p_Bet5p_Trs20p_Trs23p_Trs31p_Trs33p COPII fusion, no gene assigned.
- 3 H2O[endoplasmic reticulum] + KLMA_20008_OG_M1_M9_misf_G1 [endoplasmic reticulum] -> 3 D-mannose [endoplasmic reticulum] + KLMA_20008_OG_M1_M9_misf_G2 [endoplasmic reticulum]. KLMA_20008_OG_M1_M9_ER demanosylation_s_ERAD3A_sec_Mns1p_complex, no gene assigned.
- 3 H2O[endoplasmic reticulum] + KLMA_20008_OG_M1_M9_misf_G2 [endoplasmic reticulum] -> 3 D-mannose [endoplasmic reticulum] + KLMA_20008_OG_M1_M9_misf_G3 [endoplasmic reticulum]. KLMA_20008_OG_M1_M9_ERNG_FL_NG_Htm1p_Pdi1P complex ER demanosylation, no gene assigned.
- 180 H2O[endoplasmic reticulum] + 180 ATP [endoplasmic reticulum] + KLMA_20008_OG_M1_M9_misf2 [endoplasmic reticulum] -> 180 H+[endoplasmic reticulum] + 180 phosphate [endoplasmic reticulum] + 180 ADP [endoplasmic reticulum] + KLMA_20008_OG_M1_M9_misfolding_acc [endoplasmic reticulum]. KLMA 20008 OG M1 M9 cycle accumulation sec acc kar2p complex, no gene assigned.
- 7 H2O[endoplasmic reticulum] + 7 ATP [endoplasmic reticulum] + KLMA_20009 [endoplasmic reticulum] -> 7 H+[endoplasmic reticulum] + 7 phosphate [endoplasmic reticulum] + 7 ADP [endoplasmic reticulum] + KLMA_20009_misf [endoplasmic reticulum]. KLMA 20009 ERAD misfold sec Kar2p complex, no gene assigned.
- 70 H2O[endoplasmic reticulum] + 70 ATP [endoplasmic reticulum] + KLMA_20009_misf2 [endoplasmic reticulum] -> 70 H+[endoplasmic reticulum] + 70 phosphate [endoplasmic reticulum] + 70 ADP [endoplasmic reticulum] + KLMA_20009_misfolding_acc [endoplasmic reticulum]. KLMA 20009 cycle accumulation sec acc kar2p complex, no gene assigned.
- H2O[endoplasmic reticulum] + GTP [endoplasmic reticulum] + KLMA_20009 [endoplasmic reticulum] -> H+[endoplasmic reticulum] + GDP [endoplasmic reticulum] + phosphate [endoplasmic reticulum] + KLMA_20009_COP_coated [endoplasmic reticulum]. KLMA_20009_COPII_TransM_ERGL1B_sec_Sec12p_Sar1p_Sec23p_Sec24p_Bet1p_Bos1p_complex Pre budding complex forming for soluble proteins, no gene assigned.
- KLMA_20009_COP_coated [endoplasmic reticulum] -> KLMA 20009 COP coated [cytoplasm]. KLMA_20009_COPII_common_ERGLA_Sec12p_Sar1p_Sec23p_Sec24p_Erv29p COPII formation, no gene assigned.
- H2O [cytoplasm] + GTP [cytoplasm] + KLMA 20009 COP coated [cytoplasm] -> H+ [cytoplasm] + phosphate [cytoplasm] + GDP [cytoplasm] + KLMA_20009[Golgi] [Golgi]. KLMA_20009_COPII_common_ERGLA_Ypt1p_Uso1p_bug1p_Bet3p_Bet5p_Trs20p_Trs23p_Trs31p_Trs33p COPII fusion, no gene assigned.
- 12 H2O[endoplasmic reticulum] + 12 ATP [endoplasmic reticulum] + KLMA_20033 [endoplasmic reticulum] -> 12 H+[endoplasmic reticulum] + 12 phosphate [endoplasmic reticulum] + 12 ADP [endoplasmic reticulum] + KLMA_20033_misf [endoplasmic reticulum]. KLMA 20033 ERAD misfold sec Kar2p complex, no gene assigned.
- 120 H2O[endoplasmic reticulum] + 120 ATP [endoplasmic reticulum] + KLMA_20033_misf2 [endoplasmic reticulum] -> 120 H+[endoplasmic reticulum] + 120 phosphate [endoplasmic reticulum] + 120 ADP [endoplasmic reticulum] + KLMA_20033_misfolding_acc [endoplasmic reticulum]. KLMA 20033 cycle accumulation sec acc kar2p complex, no gene assigned.
- H2O[endoplasmic reticulum] + GTP [endoplasmic reticulum] + KLMA_20033 [endoplasmic reticulum] -> H+[endoplasmic reticulum] + GDP [endoplasmic reticulum] + phosphate [endoplasmic reticulum] + KLMA_20033_COP_coated [endoplasmic reticulum]. KLMA_20033_COPII_TransM_ERGL1B_sec_Sec12p_Sar1p_Sec23p_Sec24p_Bet1p_Bos1p_complex Pre budding complex forming for soluble proteins, no gene assigned.
- KLMA_20033_COP_coated [endoplasmic reticulum] -> KLMA 20033 COP coated [cytoplasm]. KLMA_20033_COPII_common_ERGLA_Sec12p_Sar1p_Sec23p_Sec24p_Erv29p COPII formation, no gene assigned.
- H2O [cytoplasm] + GTP [cytoplasm] + KLMA 20033 COP coated [cytoplasm] -> H+ [cytoplasm] + phosphate [cytoplasm] + GDP [cytoplasm] + KLMA_20033[Golgi] [Golgi]. KLMA_20033_COPII_common_ERGLA_Ypt1p_Uso1p_bug1p_Bet3p_Bet5p_Trs20p_Trs23p_Trs31p_Trs33p COPII fusion, no gene assigned.
- 19 H2O[endoplasmic reticulum] + 19 ATP [endoplasmic reticulum] + KLMA_20048 [endoplasmic reticulum] -> 19 H+[endoplasmic reticulum] + 19 phosphate [endoplasmic reticulum] + 19 ADP [endoplasmic reticulum] + KLMA_20048_misf [endoplasmic reticulum]. KLMA 20048 ERAD misfold sec Kar2p complex, no gene assigned.
- 6-O-2-O-alpha-D-mannosyl-(1-2)-{alpha-D-mannosyl-2-O-((2-aminoethyl)phosphoryl)-(1-2)-alpha-D-mannosyl-(1-6)-2-O-((2-aminoethyl)phosphoryl)-alpha-D-mannosyl-(1-4)-alpha-D-glucosaminyl}-O-inositol-P-ceramide C (C26) [endoplasmic reticulum] + KLMA_30124 [endoplasmic reticulum] -> H2O[endoplasmic reticulum] + KLMA_30124_GPI_G6 [endoplasmic reticulum]. KLMA_30124_GPI_GPI transfer using sugar and lipid dispatched from misfolded GPI protein_GPIR_complex, no gene assigned.
- 5 H2O[endoplasmic reticulum] + 5 ATP [endoplasmic reticulum] + KLMA_30124_GPI_G6 [endoplasmic reticulum] -> 5 H+[endoplasmic reticulum] + 5 phosphate [endoplasmic reticulum] + 5 ADP [endoplasmic reticulum] + KLMA_30124_GPI_G6_misf [endoplasmic reticulum]. KLMA 30124 GPI G6 ERAD misfold sec Kar2p complex, no gene assigned.
- H2O[endoplasmic reticulum] + GTP [endoplasmic reticulum] + KLMA_30124_GPI_G6 [endoplasmic reticulum] -> H+[endoplasmic reticulum] + GDP [endoplasmic reticulum] + phosphate [endoplasmic reticulum] + KLMA_30124_GPI_G6_GPI_G1_COP [endoplasmic reticulum]. KLMA_30124_GPI_G6_COPII_GPI_ERGL1C_sec_Sec12p_Sar1p_Sec23p_Sec24p_Emp24p_Erp1p_Erp2p_Erv25p_Bos1p_Bet1p_complex Pre budding complex forming for GPI-anchored proteins, no gene assigned.
- KLMA_30124_GPI_G6_GPI_G1_COP [endoplasmic reticulum] -> KLMA 30124 GPI G6 GPI G2 COP [cytoplasm]. KLMA_30124_GPI_G6_COPII_GPI_ERGLB_Sec13p_Sec31p_Sec16p_Sed4p_Sec5p_Sec17p COPII formation, no gene assigned.
- H2O [cytoplasm] + GTP [cytoplasm] + KLMA 30124 GPI G6 GPI G2 COP [cytoplasm] -> H+ [cytoplasm] + phosphate [cytoplasm] + GDP [cytoplasm] + KLMA 30124 GPI G6[Golgi] [Golgi]. KLMA_30124_GPI_G6_COPII_GPI_ERGLB_Ypt1p_Uso1p_bug1p_Bet3p_Bet5p_Trs20p_Trs23p_Trs31p_Trs33p COPII fusion, no gene assigned.
- 190 H2O[endoplasmic reticulum] + 190 ATP [endoplasmic reticulum] + KLMA_20048_misf2 [endoplasmic reticulum] -> 190 H+[endoplasmic reticulum] + 190 phosphate [endoplasmic reticulum] + 190 ADP [endoplasmic reticulum] + KLMA_20048_misfolding_acc [endoplasmic reticulum]. KLMA 20048 cycle accumulation sec acc kar2p complex, no gene assigned.
- H2O[endoplasmic reticulum] + GTP [endoplasmic reticulum] + KLMA_20048 [endoplasmic reticulum] -> H+[endoplasmic reticulum] + GDP [endoplasmic reticulum] + phosphate [endoplasmic reticulum] + KLMA_20048_COP_coated [endoplasmic reticulum]. KLMA_20048_s_COPII_normal_ERGL1A_sec_Sec12p_Sar1p_Sec23p_Sec24p_Erv29p_Bet1p_Bos1p_complex Pre budding complex forming for soluble proteins, no gene assigned.
- KLMA_20048_COP_coated [endoplasmic reticulum] -> KLMA 20048 COP coated [cytoplasm]. KLMA_20048_COPII_common_ERGLA_Sec12p_Sar1p_Sec23p_Sec24p_Erv29p COPII formation, no gene assigned.
- H2O [cytoplasm] + GTP [cytoplasm] + KLMA 20048 COP coated [cytoplasm] -> H+ [cytoplasm] + phosphate [cytoplasm] + GDP [cytoplasm] + KLMA_20048[Golgi] [Golgi]. KLMA_20048_COPII_common_ERGLA_Ypt1p_Uso1p_bug1p_Bet3p_Bet5p_Trs20p_Trs23p_Trs31p_Trs33p COPII fusion, no gene assigned.
- H2O[endoplasmic reticulum] + KLMA_20085_GPI_G2 [endoplasmic reticulum] -> oleate [endoplasmic reticulum] + KLMA_20085_GPI_G3 [endoplasmic reticulum]. KLMA_20085_GPI_removal of the unsaturated acyl chain at the sn-2 position of diacylglycerol to form lyso-GPI_Per1p, no gene assigned.
- hexacosanoyl-CoA [endoplasmic reticulum] + KLMA_20085_GPI_G3 [endoplasmic reticulum] -> H+[endoplasmic reticulum] + coenzyme A[endoplasmic reticulum] + KLMA_20085_GPI_G4 [endoplasmic reticulum]. KLMA_20085_GPI_C26 saturated acyl chain is transferred to the sn-2 position_Gup1p, no gene assigned.
- ceramide-3(C26) [endoplasmic reticulum] + KLMA_20085_GPI_G4 [endoplasmic reticulum] -> 1,2-diacyl-sn-glycerol[endoplasmic reticulum] + KLMA_20085_GPI_G5 [endoplasmic reticulum]. KLMA_20085_GPI_the lipid moiety is further changed to ceramide consisting of PHS with a hydroxy-C26 fatty acid_Cwh43p_Gpi7p_Mcd4p_complex, no gene assigned.
- H2O[endoplasmic reticulum] + KLMA_20085_GPI_G5 [endoplasmic reticulum] -> O-phosphoethanolamine [endoplasmic reticulum] + KLMA_20085_GPI_G6 [endoplasmic reticulum]. KLMA_20085_GPI_removes a PEtN on the second mannose_Ted1p, no gene assigned.
- H2O[endoplasmic reticulum] + KLMA_20085_GPI_G6_M9_misf_G1 [endoplasmic reticulum] -> D-mannose [endoplasmic reticulum] + KLMA_20085_GPI_G6_M9_misf_G2 [endoplasmic reticulum]. KLMA_20085_GPI_G6_M9_ER demanosylation_s_ERAD3A_sec_Mns1p_complex, no gene assigned.
- H2O[endoplasmic reticulum] + KLMA_20085_GPI_G6_M9_misf_G2 [endoplasmic reticulum] -> D-mannose [endoplasmic reticulum] + KLMA_20085_GPI_G6_M9_misf_G3 [endoplasmic reticulum]. KLMA_20085_GPI_G6_M9_ERNG_FL_NG_Htm1p_Pdi1P complex ER demanosylation, no gene assigned.
- H2O[endoplasmic reticulum] + KLMA_20085_GPI_G6_M9_misf_G3 [endoplasmic reticulum] -> 6-O-2-O-alpha-D-mannosyl-(1-2)-{alpha-D-mannosyl-2-O-((2-aminoethyl)phosphoryl)-(1-2)-alpha-D-mannosyl-(1-6)-2-O-((2-aminoethyl)phosphoryl)-alpha-D-mannosyl-(1-4)-alpha-D-glucosaminyl}-O-inositol-P-ceramide C (C26) [endoplasmic reticulum] + KLMA_20085_GPI_G6_M9_misf_G4 [endoplasmic reticulum]. KLMA 20085 GPI G6 M9 GPImisfoldII, no gene assigned.
- 6-O-2-O-alpha-D-mannosyl-(1-2)-{alpha-D-mannosyl-2-O-((2-aminoethyl)phosphoryl)-(1-2)-alpha-D-mannosyl-(1-6)-2-O-((2-aminoethyl)phosphoryl)-alpha-D-mannosyl-(1-4)-alpha-D-glucosaminyl}-O-inositol-P-ceramide C (C26) [endoplasmic reticulum] + KLMA_30164 [endoplasmic reticulum] -> H2O[endoplasmic reticulum] + KLMA_30164_GPI_G6 [endoplasmic reticulum]. KLMA_30164_GPI_GPI transfer using sugar and lipid dispatched from misfolded GPI protein_GPIR_complex, no gene assigned.
- 2 Glucose(3)Mannose(9)GlucoseNAc(2)-PP-dolichol [endoplasmic reticulum] + KLMA_30164_GPI_G6 [endoplasmic reticulum] -> 2 dolichyl phosphate[endoplasmic reticulum] + KLMA_30164_GPI_G6_G3M9 [endoplasmic reticulum]. KLMA_30164_GPI_G6_ERNG_NG_OSTC_complex ER N-glycosylation, no gene assigned.
- 2 H2O[endoplasmic reticulum] + KLMA_30164_GPI_G6_G3M9 [endoplasmic reticulum] -> 2 D-glucose[endoplasmic reticulum] + KLMA_30164_GPI_G6_G2M9 [endoplasmic reticulum]. KLMA_30164_GPI_G6_ERNG_FLI_NG_Cwh41p_complex ER Glycan trimming I, no gene assigned.
- 2 H2O[endoplasmic reticulum] + KLMA_30164_GPI_G6_G2M9 [endoplasmic reticulum] -> 2 D-glucose[endoplasmic reticulum] + KLMA_30164_GPI_G6_G1M9 [endoplasmic reticulum]. KLMA_30164_GPI_G6_ERNG_FLII_NG_Rot2p_complex ER Glycan trimming II, no gene assigned.
- 2 H2O[endoplasmic reticulum] + KLMA_30164_GPI_G6_G1M9 [endoplasmic reticulum] -> 2 D-glucose[endoplasmic reticulum] + KLMA_30164_GPI_G6_M9 [endoplasmic reticulum]. KLMA_30164_GPI_G6_ERNG_FLIII_NG_Rot2p_complex ER Glycan trimming III, no gene assigned.
- 2 H2O[endoplasmic reticulum] + KLMA_30164_GPI_G6_M9 [endoplasmic reticulum] -> 2 D-mannose [endoplasmic reticulum] + KLMA_30164_GPI_G6_M8 [endoplasmic reticulum]. KLMA_30164_GPI_G6_ERNG_FLIV_NG_Mns1p_complex ER demanosylation I, no gene assigned.
- H2O[endoplasmic reticulum] + GTP [endoplasmic reticulum] + KLMA_30164_GPI_G6_M8 [endoplasmic reticulum] -> H+[endoplasmic reticulum] + GDP [endoplasmic reticulum] + phosphate [endoplasmic reticulum] + KLMA_30164_GPI_G6_M8_GPI_G1_COP [endoplasmic reticulum]. KLMA_30164_GPI_G6_M8_COPII_GPI_ERGL1C_sec_Sec12p_Sar1p_Sec23p_Sec24p_Emp24p_Erp1p_Erp2p_Erv25p_Bos1p_Bet1p_complex Pre budding complex forming for GPI-anchored proteins, no gene assigned.
- KLMA_30164_GPI_G6_M8_GPI_G1_COP [endoplasmic reticulum] -> KLMA 30164 GPI G6 M8 GPI G2 COP [cytoplasm]. KLMA_30164_GPI_G6_M8_COPII_GPI_ERGLB_Sec13p_Sec31p_Sec16p_Sed4p_Sec5p_Sec17p COPII formation, no gene assigned.
- H2O [cytoplasm] + GTP [cytoplasm] + KLMA 30164 GPI G6 M8 GPI G2 COP [cytoplasm] -> H+ [cytoplasm] + phosphate [cytoplasm] + GDP [cytoplasm] + KLMA 30164 GPI G6 M8[Golgi] [Golgi]. KLMA_30164_GPI_G6_M8_COPII_GPI_ERGLB_Ypt1p_Uso1p_bug1p_Bet3p_Bet5p_Trs20p_Trs23p_Trs31p_Trs33p COPII fusion, no gene assigned.
- 11 H2O[endoplasmic reticulum] + 11 ATP [endoplasmic reticulum] + KLMA_30164_GPI_G6_M9 [endoplasmic reticulum] -> 11 H+[endoplasmic reticulum] + 11 phosphate [endoplasmic reticulum] + 11 ADP [endoplasmic reticulum] + KLMA_30164_GPI_G6_M9_misf [endoplasmic reticulum]. KLMA 30164 GPI G6 M9 ERAD misfold sec Kar2p complex, no gene assigned.
- 50 H2O[endoplasmic reticulum] + 50 ATP [endoplasmic reticulum] + KLMA_20085_GPI_G6_M9_misf2 [endoplasmic reticulum] -> 50 H+[endoplasmic reticulum] + 50 phosphate [endoplasmic reticulum] + 50 ADP [endoplasmic reticulum] + KLMA_20085_GPI_G6_M9_misfolding_acc [endoplasmic reticulum]. KLMA 20085 GPI G6 M9 cycle accumulation sec acc kar2p complex, no gene assigned.
- 6 H2O[endoplasmic reticulum] + 6 ATP [endoplasmic reticulum] + KLMA_20093 [endoplasmic reticulum] -> 6 H+[endoplasmic reticulum] + 6 phosphate [endoplasmic reticulum] + 6 ADP [endoplasmic reticulum] + KLMA_20093_misf [endoplasmic reticulum]. KLMA 20093 ERAD misfold sec Kar2p complex, no gene assigned.
- 60 H2O[endoplasmic reticulum] + 60 ATP [endoplasmic reticulum] + KLMA_20093_misf2 [endoplasmic reticulum] -> 60 H+[endoplasmic reticulum] + 60 phosphate [endoplasmic reticulum] + 60 ADP [endoplasmic reticulum] + KLMA_20093_misfolding_acc [endoplasmic reticulum]. KLMA 20093 cycle accumulation sec acc kar2p complex, no gene assigned.
- H2O[endoplasmic reticulum] + GTP [endoplasmic reticulum] + KLMA_20093 [endoplasmic reticulum] -> H+[endoplasmic reticulum] + GDP [endoplasmic reticulum] + phosphate [endoplasmic reticulum] + KLMA_20093_COP_coated [endoplasmic reticulum]. KLMA_20093_s_COPII_normal_ERGL1A_sec_Sec12p_Sar1p_Sec23p_Sec24p_Erv29p_Bet1p_Bos1p_complex Pre budding complex forming for soluble proteins, no gene assigned.
- KLMA_20093_COP_coated [endoplasmic reticulum] -> KLMA 20093 COP coated [cytoplasm]. KLMA_20093_COPII_common_ERGLA_Sec12p_Sar1p_Sec23p_Sec24p_Erv29p COPII formation, no gene assigned.
- H2O [cytoplasm] + GTP [cytoplasm] + KLMA 20093 COP coated [cytoplasm] -> H+ [cytoplasm] + phosphate [cytoplasm] + GDP [cytoplasm] + KLMA_20093[Golgi] [Golgi]. KLMA_20093_COPII_common_ERGLA_Ypt1p_Uso1p_bug1p_Bet3p_Bet5p_Trs20p_Trs23p_Trs31p_Trs33p COPII fusion, no gene assigned.
- 7 H2O[endoplasmic reticulum] + 7 ATP [endoplasmic reticulum] + KLMA_20099 [endoplasmic reticulum] -> 7 H+[endoplasmic reticulum] + 7 phosphate [endoplasmic reticulum] + 7 ADP [endoplasmic reticulum] + KLMA_20099_misf [endoplasmic reticulum]. KLMA 20099 ERAD misfold sec Kar2p complex, no gene assigned.
- 70 H2O[endoplasmic reticulum] + 70 ATP [endoplasmic reticulum] + KLMA_20099_misf2 [endoplasmic reticulum] -> 70 H+[endoplasmic reticulum] + 70 phosphate [endoplasmic reticulum] + 70 ADP [endoplasmic reticulum] + KLMA_20099_misfolding_acc [endoplasmic reticulum]. KLMA 20099 cycle accumulation sec acc kar2p complex, no gene assigned.
- H2O[endoplasmic reticulum] + GTP [endoplasmic reticulum] + KLMA_20099 [endoplasmic reticulum] -> H+[endoplasmic reticulum] + GDP [endoplasmic reticulum] + phosphate [endoplasmic reticulum] + KLMA_20099_COP_coated [endoplasmic reticulum]. KLMA_20099_COPII_TransM_ERGL1B_sec_Sec12p_Sar1p_Sec23p_Sec24p_Bet1p_Bos1p_complex Pre budding complex forming for soluble proteins, no gene assigned.
- KLMA_20099_COP_coated [endoplasmic reticulum] -> KLMA 20099 COP coated [cytoplasm]. KLMA_20099_COPII_common_ERGLA_Sec12p_Sar1p_Sec23p_Sec24p_Erv29p COPII formation, no gene assigned.
- H2O [cytoplasm] + GTP [cytoplasm] + KLMA 20099 COP coated [cytoplasm] -> H+ [cytoplasm] + phosphate [cytoplasm] + GDP [cytoplasm] + KLMA_20099[Golgi] [Golgi]. KLMA_20099_COPII_common_ERGLA_Ypt1p_Uso1p_bug1p_Bet3p_Bet5p_Trs20p_Trs23p_Trs31p_Trs33p COPII fusion, no gene assigned.
- H2O[endoplasmic reticulum] + KLMA_20114_OG_M1_M9_misf_G1 [endoplasmic reticulum] -> D-mannose [endoplasmic reticulum] + KLMA_20114_OG_M1_M9_misf_G2 [endoplasmic reticulum]. KLMA_20114_OG_M1_M9_ER demanosylation_s_ERAD3A_sec_Mns1p_complex, no gene assigned.
- H2O[endoplasmic reticulum] + KLMA_20114_OG_M1_M9_misf_G2 [endoplasmic reticulum] -> D-mannose [endoplasmic reticulum] + KLMA_20114_OG_M1_M9_misf_G3 [endoplasmic reticulum]. KLMA_20114_OG_M1_M9_ERNG_FL_NG_Htm1p_Pdi1P complex ER demanosylation, no gene assigned.
- 120 H2O[endoplasmic reticulum] + 120 ATP [endoplasmic reticulum] + KLMA_20114_OG_M1_M9_misf2 [endoplasmic reticulum] -> 120 H+[endoplasmic reticulum] + 120 phosphate [endoplasmic reticulum] + 120 ADP [endoplasmic reticulum] + KLMA_20114_OG_M1_M9_misfolding_acc [endoplasmic reticulum]. KLMA 20114 OG M1 M9 cycle accumulation sec acc kar2p complex, no gene assigned.

Subsystem: Transport